SRR22360834_bin.7 (ParkinsonLab/Chicken_microbiome): 4-oxopentanoate degradation
Organism: an organism or community that the file does not name
9 reactions and 1 gene.

reaction | equation | compartment | EC | gene rule | PMID
rxn06038_c0: (3R)-3-Hydroxyacyl-CoA:NADP+ oxidoreductase | NADP + (R)-3-Hydroxyacyl-CoA ⇌ H+ + NADPH + 3-Oxoacyl-CoA | cytosol | 1.1.1.36 | k141_59022_1754_1017 | -
rxn11381_c0: 3_Hydroxybutyryl_CoA_reductase | NAD + M_3_Hydroxybutyryl_CoA ⇌ 2 H+ + NADH + Acetoacetyl-CoA | cytosol | 1.1.1.36 | k141_59022_1754_1017 | -
rxn01453_c0: (R)-3-Hydroxybutanoyl-CoA:NADP+ oxidoreductase | H+ + NADPH + Acetoacetyl-CoA → NADP + (R)-3-Hydroxybutanoyl-CoA | cytosol | 1.1.1.36 | k141_59022_1754_1017 | -
rxn03861_c0: (S)-3-Hydroxybutanoyl-CoA:NADP+ oxidoreductase | 2 H+ + NADPH + Acetoacetyl-CoA → NADP + 3-Hydroxybutanoyl-CoA | cytosol | 1.1.1.36 | k141_59022_1754_1017 | -
rxn12767_c0: (3R)-3-Hydroxyacyl-CoA:NADP+ oxidoreductase | H+ + NADPH + 3-Oxodecanoyl-CoA ⇌ NADP + (R)-Hydroxydecanoyl-CoA | cytosol | 1.1.1.36 | k141_59022_1754_1017 | -
rxn12768_c0: (R)-Hydroxyacyl-CoA:NADP oxidoreductase | H+ + NADPH + 3-Oxododecanoyl-CoA ⇌ NADP + (R)-3-Hydroxydodecanoyl-CoA | cytosol | 1.1.1.36 | k141_59022_1754_1017 | -
rxn12769_c0: (3R)-3-Hydroxyacyl-CoA:NADP+ oxidoreductase | H+ + NADPH + 3-Oxotetradecanoyl-CoA ⇌ NADP + (R)-3-hydroxytetradecanoyl-coa | cytosol | 1.1.1.36 | k141_59022_1754_1017 | -
rxn12770_c0: (3R)-3-Hydroxyacyl-CoA:NADP+ oxidoreductase | H+ + NADPH + 3-Oxohexanoyl-CoA ⇌ NADP + (R)-Hydroxyhexanoyl-CoA | cytosol | 1.1.1.36 | k141_59022_1754_1017 | -
rxn12771_c0: (3R)-3-Hydroxyacyl-CoA:NADP+ oxidoreductase | H+ + NADPH + 3-Oxooctanoyl-CoA ⇌ NADP + (R)-Hydroxyoctanoyl-CoA | cytosol | 1.1.1.36 | k141_59022_1754_1017 | -